One subsystem of AGORA2 Porphyromonadaceae nov ERR2221378, a genome-scale metabolic model of Porphyromonadaceae nov ERR2221378, version 2.01: 28 reactions and 14 genes.
Reactions are grouped by the subsystem they have in other AGORA2 strains.

1. glucosamine-1-phosphate N-acetyltransferase, EC 2.3.1.157
   Acetyl-CoA + D-Glucosamine 1-phosphate -> N-Acetyl-D-glucosamine 1-phosphate + CoA + H+  (cytoplasm)
   MetaNetX MNXR2417

2. glutamine synthetase (uaaAgld), EC 6.3.1.2
   ATP + Ammonium + Undecaprenyl-diphospho-N-acetylmuramoyl-(N-acetylglucosamine)-L-alanyl-D-glutamyl-L-lysyl-D-alanyl-D-alanine -> ADP + H+ + phosphate + Undecaprenyl-diphospho-N-acetylmuramoyl-(N-acetylglucosamine)-L-alanyl-D-glutaminyl-L-lysyl-D-alanyl-D-alanine  (cytoplasm)
   Genes: ERR2221378.contigs.RAST.CDS.2209
   MetaNetX MNXR83019

3. phosphoglucosamine mutase, EC 5.4.2.10
   D-Glucosamine 1-phosphate <-> D-Glucosamine 6-phosphate  (cytoplasm)
   Genes: ERR2221378.contigs.RAST.CDS.1429
   MetaNetX MNXR4183

4. DTDP-4-Dehydrorhamnose 3, 5-Epimerase, EC 5.1.3.13
   dTDP-4-dehydro-6-deoxy-alpha-D-glucose(2-) -> dTDP-4-dehydro-6-deoxy-L-mannose(2-)  (cytoplasm)
   Genes: ERR2221378.contigs.RAST.CDS.1043
   MetaNetX MNXR74752

5. myristoyl-lipoteichoic acid synthesis (n=24), linked, N-acetylglucosamine substituted, EC 2.7.8.-
   Myristoyllipoteichoic acid (n=24), linked, unsubstituted + 24 UDP-N-acetyl-alpha-D-glucosamine(2-) <-> 24 H+ + Myristoyllipoteichoic acid (n=24), linked, N-acetyl-D-glucosamine + 24 UDP  (cytoplasm)
   Genes: ERR2221378.contigs.RAST.CDS.1037
   MetaNetX MNXR67455

6. palmitoyl-lipoteichoic acid synthesis (n=24), linked, N-acetylglucosamine substituted, EC 2.7.8.-
   Palmitoyllipoteichoic acid (n=24), linked, unsubstituted + 24 UDP-N-acetyl-alpha-D-glucosamine(2-) <-> 24 H+ + Palmitoyllipoteichoic acid (n=24), linked, N-acetyl-D-glucosamine + 24 UDP  (cytoplasm)
   Genes: ERR2221378.contigs.RAST.CDS.1037
   MetaNetX MNXR67454

7. stearoyl-lipoteichoic acid synthesis (n=24), linked, N-acetylglucosamine substituted, EC 2.7.8.-
   Stearoyllipoteichoic acid (n=24), linked, unsubstituted + 24 UDP-N-acetyl-alpha-D-glucosamine(2-) <-> 24 H+ + Stearoyllipoteichoic acid (n=24), linked, N-acetyl-D-glucosamine + 24 UDP  (cytoplasm)
   Genes: ERR2221378.contigs.RAST.CDS.1037
   MetaNetX MNXR67456

8. anteisopentadecanoyl-lipoteichoic acid synthesis (n=24), linked, N-acetylglucosamine substituted, EC 2.7.8.-
   Anteisopentadecanoyllipoteichoic acid (n=24), linked, unsubstituted + 24 UDP-N-acetyl-alpha-D-glucosamine(2-) <-> Anteisopentadecanoyllipoteichoic acid (n=24), linked, N-acetyl-D-glucosamine + 24 H+ + 24 UDP  (cytoplasm)
   Genes: ERR2221378.contigs.RAST.CDS.1037
   MetaNetX MNXR67461

9. anteisoheptadecanoyl-lipoteichoic acid synthesis (n=24), linked, N-acetylglucosamine substituted, EC 2.7.8.-
   Anteisoheptadecanoyllipoteichoic acid (n=24), linked, unsubstituted + 24 UDP-N-acetyl-alpha-D-glucosamine(2-) <-> Anteisoheptadecanoyllipoteichoic acid (n=24), linked, N-acetyl-D-glucosamine + 24 H+ + 24 UDP  (cytoplasm)
   Genes: ERR2221378.contigs.RAST.CDS.1037
   MetaNetX MNXR67458

10. isotetradecanoyl-lipoteichoic acid synthesis (n=24), linked, N-acetylglucosamine substituted, EC 2.7.8.-
   Isotetradecanoyllipoteichoic acid (n=24), linked, unsubstituted + 24 UDP-N-acetyl-alpha-D-glucosamine(2-) <-> 24 H+ + Isotetradecanoyllipoteichoic acid (n=24), linked, N-acetyl-D-glucosamine + 24 UDP  (cytoplasm)
   Genes: ERR2221378.contigs.RAST.CDS.1037
   MetaNetX MNXR67459

11. isopentadecanoyl-lipoteichoic acid synthesis (n=24), linked, N-acetylglucosamine substituted, EC 2.7.8.-
   Isopentadecanoyllipoteichoic acid (n=24), linked, unsubstituted + 24 UDP-N-acetyl-alpha-D-glucosamine(2-) <-> 24 H+ + Isopentadecanoyllipoteichoic acid (n=24), linked, N-acetyl-D-glucosamine + 24 UDP  (cytoplasm)
   Genes: ERR2221378.contigs.RAST.CDS.1037
   MetaNetX MNXR67460

12. isohexadecanoyl-lipoteichoic acid synthesis (n=24), linked, N-acetylglucosamine substituted, EC 2.7.8.-
   Isohexadecanoyllipoteichoic acid (n=24), linked, unsubstituted + 24 UDP-N-acetyl-alpha-D-glucosamine(2-) <-> 24 H+ + Isohexadecanoyllipoteichoic acid (n=24), linked, N-acetyl-D-glucosamine + 24 UDP  (cytoplasm)
   Genes: ERR2221378.contigs.RAST.CDS.1037
   MetaNetX MNXR67462

13. isoheptadecanoyl-lipoteichoic acid synthesis (n=24), linked, N-acetylglucosamine substituted, EC 2.7.8.-
   Isoheptadecanoyllipoteichoic acid (n=24), linked, unsubstituted + 24 UDP-N-acetyl-alpha-D-glucosamine(2-) <-> 24 H+ + Isoheptadecanoyllipoteichoic acid (n=24), linked, N-acetyl-D-glucosamine + 24 UDP  (cytoplasm)
   Genes: ERR2221378.contigs.RAST.CDS.1037
   MetaNetX MNXR67457

14. UDP-N-acetylenolpyruvoylglucosamine reductase, EC 1.1.1.158
   H+ + NADPH + UDP-N-acetyl-3-O-(1-carboxyvinyl)-D-glucosamine -> NADP+ + UDP-N-acetylmuramate  (cytoplasm)
   Genes: ERR2221378.contigs.RAST.CDS.193
   MetaNetX MNXR55988

15. UDP-N-acetylmuramoyl-L-alanine synthetase, EC 6.3.2.8
   L-alanine + ATP + UDP-N-acetylmuramate -> ADP + H+ + phosphate + UDP-N-acetylmuramoyl-L-alanine  (cytoplasm)
   Genes: ERR2221378.contigs.RAST.CDS.1902
   MetaNetX MNXR55986

16. UDP-N-acetylmuramoyl-L-alanyl-D-glutamate synthetase, EC 6.3.2.9
   ATP + D-Glutamate + UDP-N-acetylmuramoyl-L-alanine -> ADP + H+ + phosphate + UDP-N-acetylmuramoyl-L-alanyl-D-glutamate  (cytoplasm)
   Genes: ERR2221378.contigs.RAST.CDS.1905
   MetaNetX MNXR5205

17. UDP-N-acetylmuramoyl-L-alanyl-D-glutamyl-meso-2,6-diaminopimelate synthetase, EC 6.3.2.13
   meso-2,6-Diaminoheptanedioate + ATP + UDP-N-acetylmuramoyl-L-alanyl-D-glutamate -> ADP + H+ + phosphate + UDP-N-acetylmuramoyl-L-alanyl-D-gamma-glutamyl-meso-2,6-diaminopimelate  (cytoplasm)
   Genes: ERR2221378.contigs.RAST.CDS.1907
   MetaNetX MNXR5186

18. UDP-N-acetylmuramoyl-L-alanyl-D-glutamyl-meso-2,6-diaminopimeloyl-D-alanyl-D-alanine synthetase, EC 6.3.2.15
   D-Alanyl-D-alanine + ATP + UDP-N-acetylmuramoyl-L-alanyl-D-gamma-glutamyl-meso-2,6-diaminopimelate -> ADP + H+ + phosphate + UDP-N-acetylmuramoyl-L-alanyl-D-glutamyl-meso-2,6-diaminopimeloyl-D-alanyl-D-alanine  (cytoplasm)
   MetaNetX MNXR5251

19. phospho-N-acetylmuramoyl-pentapeptide-transferase (meso-2,6-diaminopimelate), EC 2.7.8.13
   Undecaprenyl phosphate + UDP-N-acetylmuramoyl-L-alanyl-D-glutamyl-meso-2,6-diaminopimeloyl-D-alanyl-D-alanine -> Undecaprenyl-diphospho-N-acetylmuramoyl-L-alanyl-D-glutamyl-meso-2,6-diaminopimeloyl-D-alanyl-D-alanine + UMP  (cytoplasm)
   Genes: ERR2221378.contigs.RAST.CDS.1906
   MetaNetX MNXR4101

20. UDP-N-acetylglucosamine-N-acetylmuramyl-(pentapeptide)pyrophosphoryl-undecaprenol N-acetylglucosamine transferase, EC 2.4.1.227
   UDP-N-acetyl-alpha-D-glucosamine(2-) + Undecaprenyl-diphospho-N-acetylmuramoyl-L-alanyl-D-glutamyl-meso-2,6-diaminopimeloyl-D-alanyl-D-alanine -> H+ + Undecaprenyl-diphospho-N-acetylmuramoyl-(N-acetylglucosamine)-L-ala-D-glu-meso-2,6-diaminopimeloyl-D-ala-D-ala + UDP  (cytoplasm)
   Genes: ERR2221378.contigs.RAST.CDS.1903
   MetaNetX MNXR55985

21. glutamine synthetase (uaagmda), EC 6.3.1.2
   ATP + Ammonium + Undecaprenyl-diphospho-N-acetylmuramoyl-(N-acetylglucosamine)-L-ala-D-glu-meso-2,6-diaminopimeloyl-D-ala-D-ala -> ADP + H+ + phosphate + Undecaprenyl-diphospho-N-acetylmuramoyl-(N-acetylglucosamine)-L-alanyl-D-glutaminyl-meso-2,6-diaminopimeloyl-D-alanyl-D-alanine  (cytoplasm)
   Genes: ERR2221378.contigs.RAST.CDS.2209
   MetaNetX MNXR83021

22. Peptidoglycan subunit synthesis
   Peptidoglycan polymer (n-1 subunits) + H+ + Undecaprenyl-diphospho-N-acetylmuramoyl-(N-acetylglucosamine)-L-ala-D-glu-meso-2,6-diaminopimeloyl-D-ala-D-ala -> Peptidoglycan polymer (n subunits) + CO2 + Undecaprenyl diphosphate  (cytoplasm)
   Genes: ERR2221378.contigs.RAST.CDS.1871 or ERR2221378.contigs.RAST.CDS.1706
   MetaNetX MNXR67415

23. undecaprenyl-diphosphatase, EC 3.6.1.27
   H2O + Undecaprenyl diphosphate -> H+ + phosphate + Undecaprenyl phosphate  (cytoplasm)
   Genes: ERR2221378.contigs.RAST.CDS.566
   MetaNetX MNXR55989

24. UDP-N-acetylglucosamine:undecaprenylphosphate N-acetylglucosamine -1-phosphate transferase, EC 2.7.8.33
   UDP-N-acetyl-alpha-D-glucosamine(2-) + Undecaprenyl phosphate -> UMP + Undecaprenyl diphospho N-acetyl-glucosamine  (cytoplasm)
   Genes: ERR2221378.contigs.RAST.CDS.1037
   MetaNetX MNXR81467

25. phospho-N-acetylmuramoyl-pentapeptide-transferase (gamma-glutamate), EC 2.7.8.13
   UDP-N-acetylmuramoyl-L-alanyl-gamma-D-glutamyl-L-lysyl-D-alanyl-D-alanine + Undecaprenyl phosphate -> Undecaprenyl-diphospho-N-acetylmuramoyl-L-alanyl-gamma-D-glutamyl-L-lysyl-D-alanyl-D-alanine + UMP  (cytoplasm)
   Genes: ERR2221378.contigs.RAST.CDS.1906
   MetaNetX MNXR55822

26. UDP-N-acetylglucosamine-N-acetylmuramyl-(pentapeptide)pyrophosphoryl-undecaprenol N-acetylglucosamine transferase, EC 2.4.1.227
   Undecaprenyl-diphospho-N-acetylmuramoyl-L-alanyl-gamma-D-glutamyl-L-lysyl-D-alanyl-D-alanine + UDP-N-acetyl-alpha-D-glucosamine(2-) -> H+ + Undecaprenyl-diphospho-N-acetylmuramoyl-(N-acetylglucosamine)-L-alanyl-gamma-D-glutamyl-L-lysyl-D-alanyl-D-alanine + UDP  (cytoplasm)
   Genes: ERR2221378.contigs.RAST.CDS.1903
   MetaNetX MNXR55984

27. glutamine synthetase (uaaGgla), EC 6.3.1.2
   ATP + Ammonium + Undecaprenyl-diphospho-N-acetylmuramoyl-(N-acetylglucosamine)-L-alanyl-gamma-D-glutamyl-L-lysyl-D-alanyl-D-alanine -> ADP + H+ + phosphate + Undecaprenyl-diphospho-N-acetylmuramoyl-(N-acetylglucosamine)-L-alanyl-D-isoglutaminyl-L-lysyl-D-alanyl-D-alanine  (cytoplasm)
   Genes: ERR2221378.contigs.RAST.CDS.2209
   MetaNetX MNXR83020

28. Undecaprenyl diphosphate synthase, EC 2.5.1.31
   Farnesyl diphosphate + 8 Isopentenyl diphosphate -> 8 Diphosphate + Undecaprenyl diphosphate  (cytoplasm)
   Genes: ERR2221378.contigs.RAST.CDS.2134
   MetaNetX MNXR55990

Genes: ERR2221378.contigs.RAST.CDS.1037, ERR2221378.contigs.RAST.CDS.2209, ERR2221378.contigs.RAST.CDS.1906, ERR2221378.contigs.RAST.CDS.1871, ERR2221378.contigs.RAST.CDS.1706, ERR2221378.contigs.RAST.CDS.1429, ERR2221378.contigs.RAST.CDS.1043, ERR2221378.contigs.RAST.CDS.1907, ERR2221378.contigs.RAST.CDS.1903, ERR2221378.contigs.RAST.CDS.1905, ERR2221378.contigs.RAST.CDS.1902, ERR2221378.contigs.RAST.CDS.193, ERR2221378.contigs.RAST.CDS.566, ERR2221378.contigs.RAST.CDS.2134

Subsystem: Cell wall biosynthesis